One subsystem of AGORA2 Escherichia coli E24377A, a genome-scale metabolic model of Escherichia coli E24377A, version 2.01: 16 reactions and 19 genes.

1. ATP phosphoribosyltransferase, EC 2.4.2.17
   ATP + 5-Phospho-alpha-D-ribose 1-diphosphate => Diphosphate + 1-(5-Phosphoribosyl)-ATP  (cytosol)
   Genes: 331111.12.2591_1.peg
   MetaNetX MNXR68424

2. phosphoribosyl-ATP pyrophosphatase, EC 3.6.1.31
   H2O + 1-(5-Phosphoribosyl)-ATP => H+ + Diphosphate + 1-(5-Phosphoribosyl)-AMP  (cytosol)
   Genes: 331111.12.2598_5_4.peg
   MetaNetX MNXR4426

3. phosphoribosyl-AMP cyclohydrolase, EC 3.5.4.19
   H2O + 1-(5-Phosphoribosyl)-AMP => 1-(5-Phosphoribosyl)-5-[(5-phosphoribosylamino)methylideneamino]imidazole-4-carboxamide  (cytosol)
   Genes: 331111.12.2598_5_4.peg
   MetaNetX MNXR4424

4. 1-(5-phosphoribosyl)-5-[(5-phosphoribosylamino)methylideneamino)imidazole-4-carboxamide isomerase, EC 5.3.1.16
   1-(5-Phosphoribosyl)-5-[(5-phosphoribosylamino)methylideneamino]imidazole-4-carboxamide <=> 5-[(5-phospho-1-deoxyribulos-1-ylamino)methylideneamino]-1-(5-phosphoribosyl)imidazole-4-carboxamide  (cytosol)
   Genes: 331111.12.2596_6.peg
   MetaNetX MNXR4439

5. Imidazole-glycerol-3-phosphate synthase, EC 2.4.2.-
   L-glutamine + 5-[(5-phospho-1-deoxyribulos-1-ylamino)methylideneamino]-1-(5-phosphoribosyl)imidazole-4-carboxamide => 5-Amino-1-(5-Phospho-D-ribosyl)imidazole-4-carboxamide + D-erythro-1-(Imidazol-4-yl)glycerol 3-phosphate + L-glutamate + H+  (cytosol)
   Genes: 331111.12.2595_7.peg
   MetaNetX MNXR31741

6. imidazoleglycerol-phosphate dehydratase, EC 4.2.1.19
   D-erythro-1-(Imidazol-4-yl)glycerol 3-phosphate => H2O + 3-(Imidazol-4-yl)-2-oxopropyl phosphate  (cytosol)
   Genes: 331111.12.2594_11_8.peg
   MetaNetX MNXR3090

7. Histidinol-phosphate aminotransferase (EC 2.6.1.9)
   2-Oxoglutarate + L-Histidinol phosphate <=> L-glutamate + 3-(Imidazol-4-yl)-2-oxopropyl phosphate  (cytosol)
   Genes: 331111.12.2593_9.peg
   MetaNetX MNXR31722

8. formimidoylglutamase, EC 3.5.3.8
   N-Formimidoyl-L-glutamate + H2O + H+ => Formamide + L-glutamate  (cytosol)
   Genes: ECE24377A_RS24210
   MetaNetX MNXR33152

9. histidinol-phosphatase, EC 3.1.3.15
   H2O + L-Histidinol phosphate => L-Histidinol + phosphate  (cytosol)
   Genes: 331111.12.2594_11_8.peg
   MetaNetX MNXR2969

10. histidinol dehydrogenase, EC 1.1.1.23
   H2O + L-Histidinol + 2 NAD+ => 3 H+ + L-histidine + 2 NADH  (cytosol)
   Genes: 331111.12.2592_15.peg
   MetaNetX MNXR2968

11. Histidine Decarboxylase, EC 4.1.1.22, 4.1.1.28
   H+ + L-histidine => CO2 + Histamine  (cytosol)
   Genes: ECE24377A_RS23945 or WP_001005579.1
   Rhea 20843; KEGG R01167; MetaNetX MNXR100581

12. L-histidinol:NAD+ oxidoreductase
   L-Histidinol + NAD+ <=> H+ + L-Histidinal + NADH  (cytosol)
   Genes: (ECE24377A_RS13185 or WP_012138710.1) or (ECE24377A_RS13185 or WP_012138710.1)
   MetaNetX MNXR58251

13. L-histidinal:NAD+ oxidoreductase
   H2O + L-Histidinal + NAD+ => 2 H+ + L-histidine + NADH  (cytosol)
   Genes: (ECE24377A_RS13185 or WP_012138710.1) or (ECE24377A_RS13185 or WP_012138710.1)
   MetaNetX MNXR59227

14. Imidazole Acetaldeyde Dehydrogenase, EC 1.2.1.3
   H2O + imidazole-4-acetaldehyde + NAD+ => 2 H+ + imidazol-4-ylacetate + NADH  (cytosol)
   Genes: WP_000183978.1 or WP_001075711.1 or WP_000153502.1 or WP_001065574.1 or WP_000115982.1
   Rhea 31062; KEGG R04065; MetaNetX MNXR95745

15. iad[c] amidohydrolase, EC 3.5.1.4
   H2O + Indole-3-acetamide => indole-3-acetate + Ammonium  (cytosol)
   Genes: ECE24377A_RS02875
   MetaNetX MNXR81679

16. N-Formyl-L-aspartate amidohydrolase
   H2O + N-Formyl-L-aspartate <=> L-aspartate + Formate  (cytosol)
   Genes: ECE24377A_RS11500

Genes: 331111.12.2591_1.peg, ECE24377A_RS24210, ECE24377A_RS23945, WP_001005579.1, 331111.12.2592_15.peg, ECE24377A_RS13185, WP_012138710.1, 331111.12.2594_11_8.peg, 331111.12.2593_9.peg, 331111.12.2595_7.peg, WP_000183978.1, WP_001075711.1, WP_000153502.1, WP_001065574.1, WP_000115982.1, ECE24377A_RS02875, ECE24377A_RS11500, 331111.12.2598_5_4.peg, 331111.12.2596_6.peg

Subsystem: Histidine metabolism